Pathway: Metabolic pathways - Marinomonas pontica (part 8 of 8)
KEGG pathway mpon01100
Organism: Marinomonas pontica (Prokaryotes > Bacteria > other Gammaproteobacteria > Marinomonas)
Projected from a reference pathway through KEGG orthologs, so not all of it need apply to this organism.
Only part of this genome's gene assignments is listed here.

## Further reactions
  1-Aminocyclopropane-1-carboxylate <=> 2-Oxobutanoate. 1-Aminocyclopropane-1-carboxylate + H2O <=> 2-Oxobutanoate + Ammonia (R00997, EC 3.5.99.7). Catalysed by 1-aminocyclopropane-1-carboxylate deaminase: acdS (MACH16_15200).
  Ethanolamine <=> Acetaldehyde. Ethanolamine <=> Acetaldehyde + Ammonia (R00749, EC 4.3.1.7). Catalysed by ethanolamine ammonia-lyase large subunit: eutB (MACH16_03140); ethanolamine ammonia-lyase small subunit: eutC (MACH16_03130).
  CDP-diacylglycerol <=> Phosphatidylglycerophosphate. CDP-diacylglycerol + sn-Glycerol 3-phosphate <=> CMP + Phosphatidylglycerophosphate (R01801, EC 2.7.8.5). Catalysed by CDP-diacylglycerol---glycerol-3-phosphate 3-phosphatidyltransferase: MACH16_22730.
  Phosphatidylglycerophosphate <=> Phosphatidylglycerol. Phosphatidylglycerophosphate + H2O <=> Phosphatidylglycerol + Orthophosphate (R02029, EC 3.1.3.27). Catalysed by phosphatidylglycerophosphatase A: pgpA (MACH16_28870).
  D-Glucose 6-phosphate <=> D-Glucose. ATP + D-Glucose <=> ADP + D-Glucose 6-phosphate (R00299, EC 2.7.1.2). Catalysed by glucokinase: glk.
  D-Glucose 6-phosphate <=> D-Fructose 6-phosphate (R00771, EC 5.3.1.9). Catalysed by glucose-6-phosphate isomerase: pgi.
  Cys-Gly <=> Glycine + L-Cysteine. Cys-Gly + H2O <=> L-Cysteine + Glycine (R00899, EC 3.4.11.1, 3.4.11.2, 3.4.13.-). Catalysed by leucyl aminopeptidase: pepA (MACH16_28510); aminopeptidase N: pepN (MACH16_15250); dipeptidase D: pepD (MACH16_13790).
  Glutathione <=> R-S-Glutathione. RX + Glutathione <=> Halide + R-S-Glutathione (R03522, EC 2.5.1.18). Catalysed by glutathione S-transferase: MACH16_02830, gstA (MACH16_26760).
  R-S-Cysteinylglycine <=> S-Substituted L-cysteine. R-S-Cysteinylglycine + H2O <=> S-Substituted L-cysteine + Glycine (R04951, EC 3.4.11.1, 3.4.11.2, 3.4.13.-). Catalysed by leucyl aminopeptidase: pepA; aminopeptidase N: pepN; dipeptidase D: pepD.
  Glutathione disulfide <=> Glutathione. 2 Glutathione + NADP+ <=> Glutathione disulfide + NADPH + H+ (R00115, EC 1.8.1.7). Catalysed by glutathione reductase (NADPH): gor (MACH16_13780).
  Glutathione disulfide <=> Glutathione. Hydrogen peroxide + 2 Glutathione <=> Glutathione disulfide + 2 H2O (R00274, EC 1.11.1.9). Catalysed by glutathione peroxidase: btuE (MACH16_17510).
  Glutathione disulfide <=> Glutathione. 2 Glutathione + ROOH <=> Glutathione disulfide + H2O + ROH (R12578, EC 1.11.1.27). Catalysed by glutaredoxin/glutathione-dependent peroxiredoxin: MACH16_05240.
  (R,R)-Tartaric acid <=> Oxaloacetate. (R,R)-Tartaric acid <=> Oxaloacetate + H2O (R00339, EC 4.2.1.32). Catalysed by L(+)-tartrate dehydratase alpha subunit: ttdA (MACH16_26810); L(+)-tartrate dehydratase beta subunit: ttdB (MACH16_26800).
  4-Carboxy-4-hydroxy-2-oxoadipate <=> Oxaloacetate. 4-Carboxy-4-hydroxy-2-oxoadipate <=> Oxaloacetate + Pyruvate (R00350, EC 4.1.3.17). Catalysed by 4-hydroxy-4-methyl-2-oxoglutarate aldolase: MACH16_05290.
  4-Hydroxy-2-oxoglutarate <=> Glyoxylate. 4-Hydroxy-2-oxoglutarate <=> Pyruvate + Glyoxylate (R00470, EC 4.1.3.42). Catalysed by 2-dehydro-3-deoxyphosphogluconate aldolase / (4S)-4-hydroxy-2-oxoglutarate aldolase: eda.
  L-Asparagine <=> L-Aspartate. L-Asparagine + H2O <=> L-Aspartate + Ammonia (R00485, EC 3.5.1.1). Catalysed by L-asparaginase: ansA_1 (MACH16_18790), ansA_2 (MACH16_29790).
  ITP <=> IDP. ITP + H2O <=> IDP + Orthophosphate (R00719, EC 3.6.1.73). Catalysed by inosine/xanthosine triphosphatase: MACH16_16350.
  ITP <=> IMP. ITP + H2O <=> IMP + Diphosphate (R00720, EC 3.6.1.66). Catalysed by XTP/dITP diphosphohydrolase: MACH16_30860; nucleoside triphosphate diphosphatase: MACH16_08490.
  ITP <=> IDP. ATP + IDP <=> ADP + ITP (R00722, EC 2.7.4.6). Catalysed by nucleoside-diphosphate kinase: ndk.
  Ethanol <=> Acetaldehyde. Ethanol + NADP+ <=> Acetaldehyde + NADPH + H+ (R00746, EC 1.1.1.2). Catalysed by alcohol dehydrogenase (NADP+): MACH16_32190.
  Ethanol <=> Acetaldehyde. Ethanol + NAD+ <=> Acetaldehyde + NADH + H+ (R00754, EC 1.1.1.1). Catalysed by S-(hydroxymethyl)glutathione dehydrogenase / alcohol dehydrogenase: frmA; alcohol dehydrogenase, propanol-preferring: MACH16_16280.
  Mannitol <=> D-Fructose. Mannitol + NAD+ <=> D-Fructose + NADH + H+ (R00868, EC 1.1.1.11). Catalysed by D-arabinitol 4-dehydrogenase: dalD (MACH16_07380).
  D-Ribose <=> D-Ribose 5-phosphate. ATP + D-Ribose <=> ADP + D-Ribose 5-phosphate (R01051, EC 2.7.1.15). Catalysed by ribokinase: rbsK (MACH16_10830).
  ADP-ribose <=> D-Ribose 5-phosphate. ADP-ribose + H2O <=> AMP + D-Ribose 5-phosphate (R01054, EC 3.6.1.13, 3.6.1.-). Catalysed by ADP-ribose diphosphatase: MACH16_24820.
  5-Methylcytosine <=> Thymine. 5-Methylcytosine + H2O <=> Thymine + Ammonia (R01411, EC 3.5.4.1). Catalysed by cytosine/creatinine deaminase: codA.
  D-Xylose <=> D-Xylulose (R01432, EC 5.3.1.5). Catalysed by xylose isomerase: xylA.
  Cob(I)alamin <=> Cobamide coenzyme. ATP + Cob(I)alamin <=> Triphosphate + Cobamide coenzyme (R01492, EC 2.5.1.17). Catalysed by cob(I)alamin adenosyltransferase: cobO, btuR.
  Deoxycytidine <=> dCMP. dCMP + H2O <=> Deoxycytidine + Orthophosphate (R01664, EC 3.1.3.5, 3.1.3.-). Catalysed by 5'/3'-nucleotidase: surE; pyrimidine 5'-nucleotidase: yjjG; 5'-nucleotidase / UDP-sugar diphosphatase: nutA.
  Pyridoxal <=> Pyridoxamine. Pyridoxamine + H2O + Oxygen <=> Pyridoxal + Ammonia + Hydrogen peroxide (R01710, EC 1.4.3.5). Catalysed by pyridoxamine 5'-phosphate oxidase: pdxH.
  Pyridoxal <=> Pyridoxine. Pyridoxine + Oxygen <=> Pyridoxal + Hydrogen peroxide (R01711, EC 1.4.3.5). Catalysed by pyridoxamine 5'-phosphate oxidase: pdxH.
  (R)-S-Lactoylglutathione <=> (R)-Lactate. (R)-S-Lactoylglutathione + H2O <=> Glutathione + (R)-Lactate (R01736, EC 3.1.2.6). Catalysed by hydroxyacylglutathione hydrolase: gloB (MACH16_11890).
  O-Acetyl-L-homoserine <=> L-Homoserine. Acetyl-CoA + L-Homoserine <=> CoA + O-Acetyl-L-homoserine (R01776, EC 2.3.1.31). Catalysed by homoserine O-acetyltransferase/O-succinyltransferase: metX.
  Quinate <=> 3-Dehydroquinate. Quinate + NAD+ <=> 3-Dehydroquinate + NADH + H+ (R01872, EC 1.1.1.24). Catalysed by quinate/shikimate dehydrogenase (NAD+): MACH16_05450.
  Glutathionylspermidine <=> Spermidine + Glutathione. ATP + Glutathione + Spermidine <=> ADP + Orthophosphate + Glutathionylspermidine (R01917, EC 6.3.1.8). Catalysed by glutathionylspermidine amidase/synthetase: MACH16_01760.
  Glutathionylspermidine <=> Spermidine + Glutathione. Glutathionylspermidine + H2O <=> Glutathione + Spermidine (R01918, EC 3.5.1.78). Catalysed by glutathionylspermidine amidase/synthetase: MACH16_01760.
  Arachidonate <=> Phosphatidylcholine. Phosphatidylcholine + H2O <=> 1-Acyl-sn-glycero-3-phosphocholine + Arachidonate (R01317, EC 3.1.1.4). Catalysed by phospholipase A1/A2: MACH16_23300.
  Nicotinamide-beta-riboside <=> Nicotinamide D-ribonucleotide. Nicotinamide D-ribonucleotide + H2O <=> Nicotinamide-beta-riboside + Orthophosphate (R02323, EC 3.1.3.5). Catalysed by 5'/3'-nucleotidase: surE; 5'-nucleotidase / UDP-sugar diphosphatase: nutA.
  Nicotinamide D-ribonucleotide <=> NAD+. NAD+ + H2O <=> AMP + Nicotinamide D-ribonucleotide (R00103, EC 3.6.1.22, 3.6.1.9). Catalysed by NAD+ diphosphatase: nudC; nucleoside triphosphate diphosphatase: MACH16_08490.
  Nicotinamide D-ribonucleotide <=> NAD+. ATP + Nicotinamide D-ribonucleotide <=> Diphosphate + NAD+ (R00137, EC 2.7.7.18). Catalysed by nicotinate-nucleotide adenylyltransferase: nadD.
  Nicotinamide D-ribonucleotide <=> Nicotinate D-ribonucleotide. Nicotinamide D-ribonucleotide + H2O <=> Nicotinate D-ribonucleotide + Ammonia (R02322, EC 3.5.1.42). Catalysed by nicotinamide-nucleotide amidase: MACH16_26060.
  L-Rhamnose <=> L-Rhamnulose (R02437, EC 5.3.1.14). Catalysed by L-rhamnose isomerase / sugar isomerase: MACH16_06080.
  Deoxycytidine <=> Deoxyuridine. Deoxycytidine + H2O <=> Deoxyuridine + Ammonia (R02485, EC 3.5.4.5). Catalysed by cytidine deaminase: MACH16_03870.
  Deoxyuridine <=> dUMP. ATP + Deoxyuridine <=> ADP + dUMP (R02099, EC 2.7.1.21). Catalysed by thymidine kinase: tdk.
  Deoxyuridine <=> dUMP. dUMP + H2O <=> Deoxyuridine + Orthophosphate (R02102, EC 3.1.3.5, 3.1.3.-). Catalysed by 5'/3'-nucleotidase: surE; pyrimidine 5'-nucleotidase: yjjG; 5'-nucleotidase / UDP-sugar diphosphatase: nutA.
  (R)-Lactaldehyde <=> Methylglyoxal. (R)-Lactaldehyde + NAD+ <=> Methylglyoxal + NADH + H+ (R02527, EC 1.1.1.79). Catalysed by glyoxylate/hydroxypyruvate reductase: MACH16_23320.
  (R)-S-Lactoylglutathione <=> Methylglyoxal. (R)-S-Lactoylglutathione <=> Glutathione + Methylglyoxal (R02530, EC 4.4.1.5). Catalysed by lactoylglutathione lyase: gloA (MACH16_17860).
  beta-D-Fructose 6-phosphate <=> alpha-D-Glucose 6-phosphate. alpha-D-Glucose 6-phosphate <=> beta-D-Fructose 6-phosphate (R02740, EC 5.3.1.9). Catalysed by glucose-6-phosphate isomerase: pgi.
  2-Deoxy-D-ribose 5-phosphate <=> Deoxyribose. 2-Deoxy-D-ribose 5-phosphate + ADP <=> Deoxyribose + ATP (R02750, EC 2.7.1.15). Catalysed by ribokinase: rbsK.
  3-Oxoacyl-[acyl-carrier protein] <=> (3R)-3-Hydroxyacyl-[acyl-carrier protein]. (3R)-3-Hydroxyacyl-[acyl-carrier protein] + NADP+ <=> 3-Oxoacyl-[acyl-carrier protein] + NADPH + H+ (R02767, EC 1.1.1.100). Catalysed by 3-oxoacyl-[acyl-carrier protein] reductase: fabG.
  (3R)-3-Hydroxyacyl-[acyl-carrier protein] <=> trans-2,3-Dehydroacyl-[acyl-carrier protein]. (3R)-3-Hydroxyacyl-[acyl-carrier protein] <=> trans-2,3-Dehydroacyl-[acyl-carrier protein] + H2O (R10208, EC 4.2.1.59). Catalysed by 3-hydroxyacyl-[acyl-carrier protein] dehydratase / trans-2-decenoyl-[acyl-carrier protein] isomerase: fabA; 3-hydroxyacyl-[acyl-carrier-protein] dehydratase: fabZ.
  UDP-N-acetylmuramoyl-L-alanine <=> UDP-N-acetylmuramoyl-L-alanyl-D-glutamate. ATP + UDP-N-acetylmuramoyl-L-alanine + D-Glutamate <=> ADP + Orthophosphate + UDP-N-acetylmuramoyl-L-alanyl-D-glutamate (R02783, EC 6.3.2.9). Catalysed by UDP-N-acetylmuramoylalanine--D-glutamate ligase: murD (MACH16_18340).
  UDP-N-acetylmuramoyl-L-alanyl-gamma-D-glutamyl-L-lysine <=> UDPMurNAc(oyl-L-Ala-D-gamma-Glu-L-Lys-D-Ala-D-Ala). ATP + UDP-N-acetylmuramoyl-L-alanyl-gamma-D-glutamyl-L-lysine + D-Alanyl-D-alanine <=> ADP + Orthophosphate + UDPMurNAc(oyl-L-Ala-D-gamma-Glu-L-Lys-D-Ala-D-Ala) (R04573, EC 6.3.2.10). Catalysed by UDP-N-acetylmuramoyl-tripeptide--D-alanyl-D-alanine ligase: murF.
  UDPMurNAc(oyl-L-Ala-D-gamma-Glu-L-Lys-D-Ala-D-Ala) <=> MurAc(oyl-L-Ala-D-gamma-Glu-L-Lys-D-Ala-D-Ala)-diphospho-undecaprenol. UDPMurNAc(oyl-L-Ala-D-gamma-Glu-L-Lys-D-Ala-D-Ala) + di-trans,poly-cis-Undecaprenyl phosphate <=> UMP + MurAc(oyl-L-Ala-D-gamma-Glu-L-Lys-D-Ala-D-Ala)-diphospho-undecaprenol (R05629, EC 2.7.8.13). Catalysed by phospho-N-acetylmuramoyl-pentapeptide-transferase: mraY.
  MurAc(oyl-L-Ala-D-gamma-Glu-L-Lys-D-Ala-D-Ala)-diphospho-undecaprenol <=> Undecaprenyl-diphospho-N-acetylmuramoyl-(N-acetylglucosamine)-L-alanyl-gamma-D-glutamyl-L-lysyl-D-alanyl-D-alanine. MurAc(oyl-L-Ala-D-gamma-Glu-L-Lys-D-Ala-D-Ala)-diphospho-undecaprenol + UDP-N-acetyl-alpha-D-glucosamine <=> Undecaprenyl-diphospho-N-acetylmuramoyl-(N-acetylglucosamine)-L-alanyl-gamma-D-glutamyl-L-lysyl-D-alanyl-D-alanine + UDP (R05662, EC 2.4.1.227). Catalysed by UDP-N-acetylglucosamine--N-acetylmuramyl-(pentapeptide) pyrophosphoryl-undecaprenol N-acetylglucosamine transferase: murG.
  XTP <=> Xanthosine 5'-phosphate. XTP + H2O <=> Xanthosine 5'-phosphate + Diphosphate (R02720, EC 3.6.1.66). Catalysed by XTP/dITP diphosphohydrolase: MACH16_30860.
  Pantetheine <=> Pantetheine 4'-phosphate. ATP + Pantetheine <=> ADP + Pantetheine 4'-phosphate (R02971, EC 2.7.1.33). Catalysed by type III pantothenate kinase: coaX.
  UDP-N-acetylmuramoyl-L-alanine <=> UDP-N-acetylmuramate. ATP + UDP-N-acetylmuramate + L-Alanine <=> ADP + Orthophosphate + UDP-N-acetylmuramoyl-L-alanine (R03193, EC 6.3.2.8). Catalysed by UDP-N-acetylmuramate--alanine ligase: murC (MACH16_18310).
  2',3'-Cyclic AMP <=> 3'-AMP. 2',3'-Cyclic AMP + H2O <=> 3'-AMP (R03537, EC 3.1.4.16). Catalysed by 2',3'-cyclic-nucleotide 2'-phosphodiesterase / 3'-nucleotidase: cpdB (MACH16_29390).
  3'-AMP <=> Adenosine. 3'-AMP + H2O <=> Adenosine + Orthophosphate (R01562, EC 3.1.3.6). Catalysed by 2',3'-cyclic-nucleotide 2'-phosphodiesterase / 3'-nucleotidase: cpdB; 5'/3'-nucleotidase: surE.
  2',3'-Cyclic UMP <=> 3'-UMP. 2',3'-Cyclic UMP + H2O <=> 3'-UMP (R03538, EC 3.1.4.16). Catalysed by 2',3'-cyclic-nucleotide 2'-phosphodiesterase / 3'-nucleotidase: cpdB.
  3'-UMP <=> Uridine. 3'-UMP + H2O <=> Uridine + Orthophosphate (R01877, EC 3.1.3.6). Catalysed by 2',3'-cyclic-nucleotide 2'-phosphodiesterase / 3'-nucleotidase: cpdB; 5'/3'-nucleotidase: surE.
  Cyanate <=> Carbamate. Cyanate + H+ + HCO3- <=> CO2 + Carbamate (R03546, EC 4.2.1.104). Catalysed by cyanate lyase: cynS (MACH16_05930).
  Carbamate <=> Carbamoyl phosphate. ATP + Carbamate <=> ADP + Carbamoyl phosphate (R01395, EC 6.3.5.5). Catalysed by carbamoyl-phosphate synthase large subunit: carB; carbamoyl-phosphate synthase small subunit: carA.
  L-Selenocysteine <=> L-Alanine + Hydrogen selenide. L-Selenocysteine + Reduced acceptor <=> Hydrogen selenide + L-Alanine + Acceptor (R03599, EC 4.4.1.16). Catalysed by cysteine desulfurase / selenocysteine lyase: MACH16_09370.
  Linoleate <=> Phosphatidylcholine. Phosphatidylcholine + H2O <=> 1-Acyl-sn-glycero-3-phosphocholine + Linoleate (R07064, EC 3.1.1.4). Catalysed by phospholipase A1/A2: MACH16_23300.
  Glutaminyl-tRNA <=> L-Glutamine. ATP + L-Glutamine + tRNA(Gln) <=> AMP + Diphosphate + Glutaminyl-tRNA (R03652, EC 6.1.1.18). Catalysed by glutaminyl-tRNA synthetase: glnS (MACH16_14640).
  Phylloquinone <=> Phylloquinol. Phylloquinone + NADH + H+ <=> Phylloquinol + NAD+ (R03816, EC 1.6.5.2). Catalysed by NAD(P)H dehydrogenase (quinone): MACH16_01810, MACH16_17070; NAD(P)H dehydrogenase (quinone): MACH16_00100.
  Glutaminyl-tRNA <=> L-Glutamyl-tRNA(Gln). Glutaminyl-tRNA + L-Glutamate + Orthophosphate + ADP <=> L-Glutamyl-tRNA(Gln) + L-Glutamine + ATP + H2O (R03905, EC 6.3.5.7). Catalysed by aspartyl-tRNA(Asn)/glutamyl-tRNA(Gln) amidotransferase subunit A: MACH16_02490, gatA (MACH16_13170); aspartyl-tRNA(Asn)/glutamyl-tRNA(Gln) amidotransferase subunit B: gatB (MACH16_13160); aspartyl-tRNA(Asn)/glutamyl-tRNA(Gln) amidotransferase subunit C: gatC (MACH16_13180).
  2',3'-Cyclic CMP <=> 3'-CMP. 2',3'-Cyclic CMP + H2O <=> 3'-CMP (R03929, EC 3.1.4.16). Catalysed by 2',3'-cyclic-nucleotide 2'-phosphodiesterase / 3'-nucleotidase: cpdB.
  3'-CMP <=> Cytidine. 3'-CMP + H2O <=> Cytidine + Orthophosphate (R02370, EC 3.1.3.6). Catalysed by 2',3'-cyclic-nucleotide 2'-phosphodiesterase / 3'-nucleotidase: cpdB; 5'/3'-nucleotidase: surE.
  3-Hydroxyisovaleryl-CoA <=> 3-Methylcrotonyl-CoA. 3-Hydroxyisovaleryl-CoA <=> 3-Methylcrotonyl-CoA + H2O (R04137, EC 4.2.1.17). Catalysed by 3-hydroxyacyl-CoA dehydrogenase / enoyl-CoA hydratase / 3-hydroxybutyryl-CoA epimerase / enoyl-CoA isomerase: fadB.
  (2S,3S)-3-Hydroxy-2-methylbutanoyl-CoA <=> 2-Methylacetoacetyl-CoA. (2S,3S)-3-Hydroxy-2-methylbutanoyl-CoA + NAD+ <=> 2-Methylacetoacetyl-CoA + NADH + H+ (R04203, EC 1.1.1.35). Catalysed by 3-hydroxyacyl-CoA dehydrogenase / enoyl-CoA hydratase / 3-hydroxybutyryl-CoA epimerase / enoyl-CoA isomerase: fadB.
  (2S,3S)-3-Hydroxy-2-methylbutanoyl-CoA <=> 2-Methylbut-2-enoyl-CoA. (2S,3S)-3-Hydroxy-2-methylbutanoyl-CoA <=> 2-Methylbut-2-enoyl-CoA + H2O (R04204, EC 4.2.1.17). Catalysed by 3-hydroxyacyl-CoA dehydrogenase / enoyl-CoA hydratase / 3-hydroxybutyryl-CoA epimerase / enoyl-CoA isomerase: fadB.
  2-Hydroxy-2-hydropyrone-4,6-dicarboxylate <=> 2-Pyrone-4,6-dicarboxylate. 2-Hydroxy-2-hydropyrone-4,6-dicarboxylate + NAD+ <=> 2-Pyrone-4,6-dicarboxylate + NADH + H+ (R04278, EC 1.1.1.312). Catalysed by 2-hydroxy-4-carboxymuconate semialdehyde hemiacetal dehydrogenase: MACH16_05410.
  2-Pyrone-4,6-dicarboxylate <=> (1E)-4-Oxobut-1-ene-1,2,4-tricarboxylate. 2-Pyrone-4,6-dicarboxylate + H2O <=> (1E)-4-Oxobut-1-ene-1,2,4-tricarboxylate (R04277, EC 3.1.1.57). Catalysed by 2-pyrone-4,6-dicarboxylate lactonase: MACH16_05310.
  (1E)-4-Oxobut-1-ene-1,2,4-tricarboxylate <=> (1E,3E)-4-Hydroxybuta-1,3-diene-1,2,4-tricarboxylate (R07839, EC 5.3.2.8). Catalysed by 4-oxalomesaconate tautomerase: fldA (MACH16_05300).
  2-Hydroxy-2-hydropyrone-4,6-dicarboxylate <=> 2-Pyrone-4,6-dicarboxylate. 2-Hydroxy-2-hydropyrone-4,6-dicarboxylate + NADP+ <=> 2-Pyrone-4,6-dicarboxylate + NADPH + H+ (R04279, EC 1.1.1.312). Catalysed by 2-hydroxy-4-carboxymuconate semialdehyde hemiacetal dehydrogenase: MACH16_05410.
  4-Carboxy-4-hydroxy-2-oxoadipate <=> (1E)-4-Oxobut-1-ene-1,2,4-tricarboxylate. 4-Carboxy-4-hydroxy-2-oxoadipate <=> (1E)-4-Oxobut-1-ene-1,2,4-tricarboxylate + H2O (R04478, EC 4.2.1.83). Catalysed by 4-oxalmesaconate hydratase: fldW (MACH16_05280).
  L-Selenocystathionine <=> Selenohomocysteine. L-Selenocystathionine + H2O <=> Selenohomocysteine + Ammonia + Pyruvate (R04941, EC 4.4.1.13). Catalysed by cysteine-S-conjugate beta-lyase: MACH16_24620.
  Selenohomocysteine <=> L-Selenomethionine. Selenohomocysteine + 5-Methyltetrahydropteroyltri-L-glutamate <=> L-Selenomethionine + Tetrahydropteroyltri-L-glutamate (R09365, EC 2.1.1.13, 2.1.1.14). Catalysed by 5-methyltetrahydrofolate--homocysteine methyltransferase: metH; 5-methyltetrahydropteroyltriglutamate--homocysteine methyltransferase: MACH16_02710.
  L-Selenomethionine <=> Selenomethionyl-tRNA(Met). ATP + L-Selenomethionine + tRNA(Met) <=> AMP + Diphosphate + Selenomethionyl-tRNA(Met) (R04773, EC 6.1.1.10). Catalysed by methionyl-tRNA synthetase: metG (MACH16_10950).
  2',3'-Cyclic GMP <=> Guanosine 3'-phosphate. 2',3'-Cyclic GMP + H2O <=> Guanosine 3'-phosphate (R05135, EC 3.1.4.16). Catalysed by 2',3'-cyclic-nucleotide 2'-phosphodiesterase / 3'-nucleotidase: cpdB.
  Guanosine 3'-phosphate <=> Guanosine. Guanosine 3'-phosphate + H2O <=> Guanosine + Orthophosphate (R02148, EC 3.1.3.6). Catalysed by 2',3'-cyclic-nucleotide 2'-phosphodiesterase / 3'-nucleotidase: cpdB; 5'/3'-nucleotidase: surE.
  trans-3-Chloroallyl aldehyde <=> trans-3-Chloro-2-propene-1-ol. trans-3-Chloro-2-propene-1-ol + NAD+ <=> trans-3-Chloroallyl aldehyde + NADH + H+ (R05233, EC 1.1.1.1). Catalysed by S-(hydroxymethyl)glutathione dehydrogenase / alcohol dehydrogenase: frmA; alcohol dehydrogenase, propanol-preferring: MACH16_16280.
  cis-3-Chloroallyl aldehyde <=> cis-3-Chloro-2-propene-1-ol. cis-3-Chloro-2-propene-1-ol + NAD+ <=> cis-3-Chloroallyl aldehyde + NADH + H+ (R05234, EC 1.1.1.1). Catalysed by S-(hydroxymethyl)glutathione dehydrogenase / alcohol dehydrogenase: frmA; alcohol dehydrogenase, propanol-preferring: MACH16_16280.
  cis-2-Chloro-4-carboxymethylenebut-2-en-1,4-olide <=> 2-Chloromaleylacetate. cis-2-Chloro-4-carboxymethylenebut-2-en-1,4-olide + H2O <=> 2-Chloromaleylacetate (R05511, EC 3.1.1.45). Catalysed by carboxymethylenebutenolidase: MACH16_17550, yghX.
  D-Arabitol <=> D-Xylulose. D-Arabitol + NAD+ <=> D-Xylulose + NADH + H+ (R05604, EC 1.1.1.11). Catalysed by D-arabinitol 4-dehydrogenase: dalD.
  Reduced riboflavin <=> Riboflavin. Reduced riboflavin + NADP+ <=> Riboflavin + NADPH + H+ (R05707, EC 1.5.1.41). Catalysed by NAD(P)H-flavin reductase: MACH16_04550.
  Cobalt-precorrin 3 <=> Cobalt-precorrin 4. Cobalt-precorrin 3 + S-Adenosyl-L-methionine <=> Cobalt-precorrin 4 + S-Adenosyl-L-homocysteine (R05809, EC 2.1.1.131). Catalysed by precorrin-3B C17-methyltransferase / cobalt-factor III methyltransferase: MACH16_09620.
  L-Allothreonine <=> Glycine. L-Allothreonine <=> Glycine + Acetaldehyde (R06171, EC 4.1.2.48). Catalysed by threonine aldolase: MACH16_12730.
  1-(1-Alkenyl)-sn-glycero-3-phosphoethanolamine <=> O-1-Alk-1-enyl-2-acyl-sn-glycero-3-phosphoethanolamine. O-1-Alk-1-enyl-2-acyl-sn-glycero-3-phosphoethanolamine + H2O <=> 1-(1-Alkenyl)-sn-glycero-3-phosphoethanolamine + Carboxylate (R07379, EC 3.1.1.4). Catalysed by phospholipase A1/A2: MACH16_23300.
  4-Fluoromuconolactone <=> 2-Maleylacetate. 4-Fluoromuconolactone + H2O <=> 2-Maleylacetate + Hydrofluoric acid (R08121, EC 3.1.1.45). Catalysed by carboxymethylenebutenolidase: MACH16_17550, yghX.
  Reduced riboflavin <=> Riboflavin. Reduced riboflavin + NAD+ <=> Riboflavin + NADH + H+ (R09750, EC 1.5.1.41). Catalysed by NAD(P)H-flavin reductase: MACH16_04550.
  1D-chiro-Inositol <=> 1-Keto-D-chiro-inositol. 1D-chiro-Inositol + NAD+ <=> 1-Keto-D-chiro-inositol + NADH + H+ (R09951, EC 1.1.1.369). Catalysed by myo-inositol 2-dehydrogenase / D-chiro-inositol 1-dehydrogenase: MACH16_11340, iolG.
  1-Keto-D-chiro-inositol <=> 2,4,6/3,5-Pentahydroxycyclohexanone (R09952, EC 5.3.99.11). Catalysed by 2-keto-myo-inositol isomerase: MACH16_29280.
  Linamarin <=> Acetone cyanohydrin. Linamarin + H2O <=> Acetone cyanohydrin + beta-D-Glucose (R10040, EC 3.2.1.21). Catalysed by beta-glucosidase: MACH16_30510.
  (S)-2-Aminobutanoate <=> 2-Oxobutanoate. (S)-2-Aminobutanoate + 2-Oxoglutarate <=> 2-Oxobutanoate + L-Glutamate (R10991, EC 2.6.1.42). Catalysed by branched-chain amino acid aminotransferase: MACH16_11040.
  (S)-2-Aminobutanoate <=> gamma-L-Glutamyl-L-2-aminobutyrate. ATP + L-Glutamate + (S)-2-Aminobutanoate <=> ADP + Orthophosphate + gamma-L-Glutamyl-L-2-aminobutyrate (R10993, EC 6.3.2.2). Catalysed by glutamate---cysteine ligase: gshA.
  gamma-L-Glutamyl-L-2-aminobutyrate <=> Ophthalmate. ATP + gamma-L-Glutamyl-L-2-aminobutyrate + Glycine <=> ADP + Orthophosphate + Ophthalmate (R10994, EC 6.3.2.3). Catalysed by glutathione synthase: gshB.
  Oxamate <=> Oxalate. Oxamate + H2O <=> Oxalate + Ammonia (R11617, EC 3.5.1.126). Catalysed by oxamate amidohydrolase: MACH16_03060.
  H. pylori KDO2-lipid IVA <=> Stearoyl-KDO2-lipid IVA. Octadecanoyl-[acyl-carrier protein] + H. pylori KDO2-lipid IVA <=> Stearoyl-KDO2-lipid IVA + Acyl-carrier protein (R12193, EC 2.3.1.-). Catalysed by Kdo2-lipid IVA lauroyltransferase/acyltransferase: htrB.
  Acyl-[acyl-carrier protein] <=> Acyl phosphate. Acyl-[acyl-carrier protein] + Orthophosphate <=> Acyl phosphate + Acyl-carrier protein (R12240, EC 2.3.1.274). Catalysed by phosphate acyltransferase: plsX (MACH16_14850).
  Daidzin <=> Daidzein. Daidzin + H2O <=> Daidzein + beta-D-Glucose (R13051, EC 3.2.1.21). Catalysed by beta-glucosidase: MACH16_30510.
  Acyl-[acyl-carrier protein] + Malonyl-[acyl-carrier protein] <=> 3-Oxoacyl-[acyl-carrier protein] + CO2 + Acyl-carrier protein (R02768, EC 2.3.1.179, 2.3.1.41). Catalysed by 3-oxoacyl-[acyl-carrier-protein] synthase I: fabB; 3-oxoacyl-[acyl-carrier-protein] synthase II: MACH16_00550, fabF.

## Other genes on the map
  atpB (MACH16_32140): F-type H+-transporting ATPase subunit a [K02108]
  atpF (MACH16_32120): F-type H+-transporting ATPase subunit b [K02109]
  atpA (MACH16_32100): ATP synthase subunit alpha [K02111; EC 7.1.2.2, 7.2.2.1]
  atpD (MACH16_32080): ATP synthase subunit beta [K02112; EC 7.1.2.2, 7.2.2.1]
  atpH (MACH16_32110): F-type H+-transporting ATPase subunit delta [K02113]
  atpC (MACH16_32070): F-type H+-transporting ATPase subunit epsilon [K02114]
  atpG (MACH16_32090): F-type H+-transporting ATPase subunit gamma [K02115]
  cyoC (MACH16_01200): cytochrome o ubiquinol oxidase subunit III [K02299]
  cyoD (MACH16_01210): cytochrome o ubiquinol oxidase subunit IV [K02300]
  MACH16_27230: hypothetical protein [K02847; EC 2.4.99.26]
  ftsI (MACH16_18380): penicillin-binding protein 3 [K03587; EC 3.4.16.4]
  vanA (MACH16_08910): vanillate O-demethylase oxygenase [K03862; EC 1.14.13.82]
  MACH16_16420: NADH dehydrogenase [K03885; EC 1.6.5.9]
  mrcB (MACH16_08320): penicillin-binding protein 1B [K05365; EC 2.4.99.28, 3.4.16.4]
  mrcA (MACH16_29610): penicillin-binding protein 1A [K05366; EC 2.4.99.28, 3.4.16.4]
  pbpA (MACH16_20220): penicillin-binding protein 2 [K05515; EC 3.4.16.4]
  dacC (MACH16_20180): D-Ala-D-Ala carboxypeptidase [K07258; EC 3.4.16.4]

## Modules complete in this genome
  Valine/isoleucine biosynthesis, pyruvate => valine / 2-oxobutanoate => isoleucine (M00019)
  Serine biosynthesis, glycerate-3P => serine (M00020)
  Cysteine biosynthesis, serine => cysteine (M00021)
  Shikimate pathway, phosphoenolpyruvate + erythrose-4P => chorismate (M00022)
  Tryptophan biosynthesis, chorismate => tryptophan (M00023)
  Histidine biosynthesis, PRPP => histidine (M00026)
  De novo purine biosynthesis, PRPP + glutamine => IMP (M00048)
  Adenine ribonucleotide biosynthesis, IMP => ADP,ATP (M00049)
  Guanine ribonucleotide biosynthesis, IMP => GDP,GTP (M00050)
  Pyrimidine ribonucleotide biosynthesis, UMP => UDP/UTP,CDP/CTP (M00052)
  Ectoine biosynthesis, aspartate => ectoine (M00033)
  Deoxyribonucleotide biosynthesis, ADP/GDP/CDP/UDP => dATP/dGTP/dCTP/dUTP (M00053)
  beta-Oxidation, acyl-CoA synthesis (M00086)
  KDO2-lipid A biosynthesis, Raetz pathway, LpxL-LpxM type (M00060)
  CMP-KDO biosynthesis, ribulose-5P => CMP-KDO (M00063)
  Histidine degradation, histidine => N-formiminoglutamate => glutamate (M00045)
  Succinate dehydrogenase, prokaryotes (M00149)
  Citrate cycle, first carbon oxidation, oxaloacetate => 2-oxoglutarate (M00010)
  Citrate cycle, second carbon oxidation, 2-oxoglutarate => oxaloacetate (M00011)
  Glycolysis, core module involving three-carbon compounds (M00002)
  Gluconeogenesis, oxaloacetate => fructose-6P (M00003)
  PRPP biosynthesis, ribose-5P => PRPP (M00005)
  NAD biosynthesis, aspartate => quinolinate => NAD (M00115)
  Glutathione biosynthesis, glutamate => glutathione (M00118)
  Pantothenate biosynthesis, valine/L-aspartate => pantothenate (M00119)
  Pentose phosphate pathway, non-oxidative phase, fructose-6P => ribose-5P (M00007)
  Citrate cycle (TCA cycle, Krebs cycle) (M00009)
  Proline biosynthesis, glutamate => proline (M00015)
  Lysine biosynthesis, succinyl-DAP pathway, aspartate => lysine (M00016)
  Threonine biosynthesis, aspartate => homoserine => threonine (M00018)
  Coenzyme A biosynthesis, pantothenate => CoA (M00120)
  Heme biosynthesis, plants and bacteria, glutamate => heme (M00121)
  Cobalamin biosynthesis, cobyrinate a,c-diamide => cobalamin (M00122)
  Biotin biosynthesis, pimeloyl-ACP/CoA => biotin (M00123)
  Pyridoxal phosphate biosynthesis, erythrose-4P => pyridoxal-P (M00124)
  UDP-Glc biosynthesis, Glc => UDP-Glc (M00549)
  Betaine biosynthesis, choline => betaine (M00555)
  Glycine cleavage system (M00621)
  Cytochrome o ubiquinol oxidase (M00417)
  Isoleucine biosynthesis, threonine => 2-oxobutanoate => isoleucine (M00570)
  F-type ATPase, prokaryotes and chloroplasts (M00157)
  Phosphate acetyltransferase-acetate kinase pathway, acetyl-CoA => acetate (M00579)
  Leucine biosynthesis, 2-oxoisovalerate => 2-oxoisocaproate (M00432)
  Fatty acid biosynthesis, initiation (M00082)
  Fatty acid biosynthesis, elongation (M00083)
  Pyruvate oxidation, pyruvate => acetyl-CoA (M00307)
  Phosphatidylethanolamine (PE) biosynthesis, PA => PS => PE (M00093)
  Arginine biosynthesis, ornithine => arginine (M00844)
  Siroheme biosynthesis, glutamyl-tRNA => siroheme (M00846)
  Glycogen biosynthesis, glucose-1P => glycogen/starch (M00854)
  Arginine succinyltransferase pathway, arginine => glutamate (M00879)
  Lipoic acid biosynthesis, plants and bacteria, octanoyl-ACP => dihydrolipoyl-E2/H (M00881)
  Molybdenum cofactor biosynthesis, GTP => molybdenum cofactor (M00880)
  Pyrimidine deoxyribonucleotide biosynthesis, UDP => dTTP (M00938)
  Betaine degradation, bacteria, betaine => pyruvate (M00975)
  Hydroxyproline degradation, trans-4-hydroxy-L-proline => 2-oxoglutarate (M00948)
  Proline degradation, proline => glutamate (M00970)
  Guanine ribonucleotide degradation, GMP => Urate (M00959)
  UDP-GlcNAc biosynthesis, prokaryotes, Fru-6P => UDP-GlcNAc (M00909)
  Adenine ribonucleotide degradation, AMP => Urate (M00958)
  UDP-MurNAc biosynthesis, Fru-6P => UDP-MurNAc (M00995)
  UDP-GlcA/GalA biosynthesis, UDP-Glc => UDP-GlcA => UDP-GalA (M00999)
  Methylcitrate cycle (M00982)

## Related pathways
  Glycolysis / Gluconeogenesis; Citrate cycle (TCA cycle); Pentose phosphate pathway; Pentose and glucuronate interconversions; Fructose and mannose metabolism; Galactose metabolism; Ascorbate and aldarate metabolism; Fatty acid biosynthesis; Fatty acid degradation; Ubiquinone and other terpenoid-quinone biosynthesis; Oxidative phosphorylation; Arginine biosynthesis; Purine metabolism; Pyrimidine metabolism; Alanine, aspartate and glutamate metabolism; Glycine, serine and threonine metabolism; Monobactam biosynthesis; Cysteine and methionine metabolism; Valine, leucine and isoleucine degradation; Valine, leucine and isoleucine biosynthesis; Lysine biosynthesis; Lysine degradation; Arginine and proline metabolism; Carbapenem biosynthesis; Histidine metabolism; Tyrosine metabolism; Phenylalanine metabolism; Chlorocyclohexane and chlorobenzene degradation; Benzoate degradation; Fluorobenzoate degradation; Tryptophan metabolism; Phenylalanine, tyrosine and tryptophan biosynthesis; Novobiocin biosynthesis; beta-Alanine metabolism; Taurine and hypotaurine metabolism; Selenocompound metabolism; Cyanoamino acid metabolism; D-Amino acid metabolism; Glutathione metabolism; Starch and sucrose metabolism; Amino sugar and nucleotide sugar metabolism; Streptomycin biosynthesis; Lipopolysaccharide biosynthesis; O-Antigen nucleotide sugar biosynthesis; Exopolysaccharide biosynthesis; Peptidoglycan biosynthesis; Teichoic acid biosynthesis; Glycerolipid metabolism; Inositol phosphate metabolism; Glycerophospholipid metabolism; Ether lipid metabolism; alpha-Linolenic acid metabolism; Pyruvate metabolism; Toluene degradation; Chloroalkane and chloroalkene degradation; Naphthalene degradation; Aminobenzoate degradation; Glyoxylate and dicarboxylate metabolism; Nitrotoluene degradation; Propanoate metabolism; Styrene degradation; Butanoate metabolism; C5-Branched dibasic acid metabolism; One carbon pool by folate; Methane metabolism; Carbon fixation by Calvin cycle; Other carbon fixation pathways; Thiamine metabolism; Riboflavin metabolism; Vitamin B6 metabolism; Nicotinate and nicotinamide metabolism; Pantothenate and CoA biosynthesis; Biotin metabolism; Lipoic acid metabolism; Folate biosynthesis; Porphyrin metabolism; Terpenoid backbone biosynthesis; Pinene, camphor and geraniol degradation; Nitrogen metabolism; Sulfur metabolism; Caprolactam degradation; Degradation of flavonoids; Biosynthesis of various plant secondary metabolites; Biosynthesis of unsaturated fatty acids
